model_1 (rafaefarrukh/BSc_Thesis): Folate biosynthesis
Organism: an organism or community that the file does not name
3 reactions and 2 genes.
The model file names no subsystems; reactions are grouped by the subsystem or pathway that their identifiers have in BiGG, VMH, KEGG or MetaCyc, so a group may be only a fragment of its pathway.

1. DACL
   4-aminobenzoate-glutamate + H2O + H+ ⇌ 4-Aminobenzoate + D-Glutamate  (cytosol)

2. Dihydropteroate synthase
   2 Amino 4 hydroxy 6 hydroxymethyl 7 8 dihydropteridine + 4-Aminobenzoate → Dihydropteroate + H2O  (cytosol)
   Genes: BHNFPM_00105

3. Dihydroneopterin aldolase
   Dihydroneopterin → 2 Amino 4 hydroxy 6 hydroxymethyl 7 8 dihydropteridine + Glycolaldehyde  (cytosol)
   Genes: BHNFPM_00106